One subsystem of agita_genomic (mishakula-group/Dechloromonas_agitata_GSM), a genome-scale metabolic model of an organism or community that the file does not name: 4 reactions and 9 genes.
The model file names no subsystems; reactions are grouped by the subsystem or pathway that their identifiers have in BiGG, VMH, KEGG or MetaCyc, so a group may be only a fragment of its pathway.

reaction | equation | compartment | EC | gene rule | PMID
nitrate-transporting ATPase | ATP0 [agitata_c] + H2O0 [agitata_c] + Nitrate0 [agitata_e] + 0.01 agitata_NO3abcpp upper bound [fraction_reaction] → ADP0 [agitata_c] + H+0 [agitata_c] + Nitrate0 [agitata_c] + Phosphate0 [agitata_c] | several | - | agitata_NZ_KI912532_1_1669577_1672087 or agitata_NZ_KI912532_1_1861552_1862343 | -
acetate reversible transport via proton symport | Acetate0 [agitata_e] + H+0 [agitata_e] + 0.01 agitata_ACt2ipp upper bound [fraction_reaction] ⇌ Acetate0 [agitata_c] + H+0 [agitata_c] + 0.01 agitata_ACt2ipp lower bound [fraction_reaction] | several | - | agitata_NZ_KI912532_1_1098506_1100086 or agitata_NZ_KI912532_1_2126839_2128134 or agitata_NZ_KI912532_1_2330712_2327626 or agitata_NZ_KI912532_1_462618_461053 or agitata_NZ_KI912532_1_609732_608239 | -
Arsenite transp or ter | Arsenate0 [agitata_e] + H+0 [agitata_e] + 0.01 agitata_ASO4rt2rpp upper bound [fraction_reaction] ⇌ Arsenate0 [agitata_c] + H+0 [agitata_c] + 0.01 agitata_ASO4rt2rpp lower bound [fraction_reaction] | several | - | agitata_NZ_KI912532_1_2054600_2055613 | -
RXN0-3.cp | ATP0 [agitata_c] + L-Cysteine0 [agitata_c] + H2O0 [agitata_c] + 0.01 agitata_CYSabc2pp upper bound [fraction_reaction] → ADP0 [agitata_c] + L-Cysteine0 [agitata_e] + H+0 [agitata_c] + Phosphate0 [agitata_c] | several | - | agitata_NZ_KI912532_1_2906464_2905799 | -

Genes: agitata_NZ_KI912532_1_1669577_1672087, agitata_NZ_KI912532_1_1861552_1862343, agitata_NZ_KI912532_1_1098506_1100086, agitata_NZ_KI912532_1_2126839_2128134, agitata_NZ_KI912532_1_2330712_2327626, agitata_NZ_KI912532_1_462618_461053, agitata_NZ_KI912532_1_609732_608239, agitata_NZ_KI912532_1_2906464_2905799, agitata_NZ_KI912532_1_2054600_2055613

Subsystem: Transport, Inner Membrane